Path2Models BMID000000140768: Glycolysis / Gluconeogenesis
Organism: Streptomyces griseus subsp. griseus (strain JCM 4626 / NBRC 13350)
44 reactions and 70 genes.
The model assigns no subsystems; reactions are grouped by the KEGG pathway of their KEGG reaction, so a group may be only a fragment of its pathway. Arrows are two-way because the pipeline did not curate directions.

1. D-fructose-1,6-bisphosphate D-glyceraldehyde-3-phosphate-lyase (glycerone-phosphate-forming) (MNXR2184_i), EC 4.1.2.13
   D-fructofuranose 1,6-bisphosphate(4-) ⇌ D-glyceraldehyde 3-phosphate + glycerone phosphate  (intracellular)
   Genes: SGR_285 or SGR_3418 or SGR_4249
   KEGG R01068, R01070

2. D-glyceraldehyde-3-phosphate:NAD+ oxidoreductase (phosphorylating) (MNXR2549_i), EC 1.2.1.12, 1.2.1.13, 1.2.1.59
   H(+) + NADH(2-) + 3-phosphonato-D-glyceroyl phosphate(4-) ⇌ D-glyceraldehyde 3-phosphate + NAD(+) + phosphate  (intracellular)
   Genes: SGR_5573 or SGR_936
   KEGG R01061

3. D-glyceraldehyde-3-phosphate aldose-ketose-isomerase (MNXR5115_i), EC 5.3.1.1
   glycerone phosphate ⇌ D-glyceraldehyde 3-phosphate  (intracellular)
   Genes: SGR_5575
   KEGG R01015

4. D-glyceraldehyde-3-phosphate:NADP+ oxidoreductase (phosphorylating) (MNXR2550_i), EC 1.2.1.13, 1.2.1.59
   H(+) + 3-phosphonato-D-glyceroyl phosphate(4-) + NADPH ⇌ NADP(+) + D-glyceraldehyde 3-phosphate + phosphate  (intracellular)
   Genes: SGR_5573 or SGR_936
   KEGG R01063

5. Acetaldehyde:NADP+ oxidoreductase (MNXR658_i), EC 1.2.1.3, 1.2.1.4, 1.2.1.5
   H2O + NADP(+) + acetaldehyde ⇌ 2 H(+) + acetate + NADPH  (intracellular)
   Genes: SGR_2630 or SGR_351 or SGR_5794 or SGR_6067
   KEGG R00711

6. Acetaldehyde:NAD+ oxidoreductase (MNXR657_i), EC 1.17.1.4, 1.2.1.18, 1.2.1.19, 1.2.1.21, 1.2.1.22, 1.2.1.24, 1.2.1.28, 1.2.1.3, 1.2.1.31, 1.2.1.32, 1.2.1.36, 1.2.1.39, 1.2.1.41, 1.2.1.46, 1.2.1.47, 1.2.1.48, 1.2.1.5, 1.2.1.69, 1.2.1.8, 1.5.1.12
   H2O + acetaldehyde + NAD(+) ⇌ 2 H(+) + NADH(2-) + acetate  (intracellular)
   Genes: SGR_2630 or SGR_351 or SGR_5794 or SGR_6067
   KEGG R00710

7. Acetate:CoA ligase (AMP-forming) (MNXR453_i), EC 6.2.1.1
   diphosphate(3-) + AMP + acetyl-CoA(4-) ⇌ CoA + acetate + ATP  (intracellular)
   Genes: SGR_1334 or SGR_3326
   KEGG R00235

8. Acetate:CoA ligase (ADP-forming) (MNXR9724_i), EC 6.2.1.13
   CoA + acetate + ATP ⇌ acetyl-CoA(4-) + ADP + phosphate  (intracellular)
   Genes: SGR_1334 or SGR_3326
   KEGG R00229

9. acetyl-CoA:enzyme N6-(dihydrolipoyl)lysine S-acetyltransferase (MNXR15075_i), EC 2.3.1.12
   dihydrolipoylprotein + acetyl-CoA(4-) ⇌ CoA + [Dihydrolipoyllysine-residue acetyltransferase] S-acetyldihydrolipoyllysine  (intracellular)
   Genes: SGR_3750 or SGR_3767 or SGR_2624 or SGR_3748 or SGR_3749 or SGR_3765 or SGR_3766 or SGR_5130 or SGR_5327 or SGR_5330 or SGR_689
   KEGG R02569

10. R03270 (MNXR59470_i), EC 1.2.4.1
   H(+) + [Dihydrolipoyllysine-residue acetyltransferase] S-acetyldihydrolipoyllysine + Thiamine diphosphate ⇌ 2-Hydroxyethyl-ThPP + Enzyme N6-(lipoyl)lysine  (intracellular)
   Genes: SGR_3748 or SGR_3749 or SGR_3765 or SGR_3766 or SGR_5130 or SGR_5327 or SGR_2624 or SGR_3750 or SGR_3767 or SGR_5330 or SGR_689
   KEGG R03270

11. pyruvate:thiamin diphosphate acetaldehydetransferase (decarboxylating) (MNXR59103_i), EC 1.2.4.1, 2.2.1.6, 4.1.1.1
   H(+) + H(+) + pyruvate + Thiamine diphosphate ⇌ CO(2) + 2-Hydroxyethyl-ThPP  (intracellular)
   Genes: SGR_3748 or SGR_3749 or SGR_3765 or SGR_3766 or SGR_5130 or SGR_5327 or SGR_1999 or SGR_2000 or SGR_4789 or SGR_6206 or SGR_2624 or SGR_3750 or SGR_3767 or SGR_5330 or SGR_689
   KEGG R00014

12. GTP:oxaloacetate carboxy-lyase (adding GTP;phosphoenolpyruvate-forming) (MNXR55831_i), EC 4.1.1.32
   H(+) + oxaloacetate + GTP ⇌ CO(2) + GDP(2-) + phosphoenolpyruvate  (intracellular)
   Genes: SGR_2556 or SGR_4379
   KEGG R00431

13. ITP:oxaloacetate carboxy-lyase (adding ITP; phosphoenolpyruvate-forming) (MNXR57656_i), EC 4.1.1.32, 4.1.1.49
   H(+) + CO(2) + phosphoenolpyruvate + IDP ⇌ ITP(3-) + oxaloacetate  (intracellular)
   Genes: SGR_2556 or SGR_4379
   KEGG R00726

14. ATP:oxaloacetate carboxy-lyase (transphosphorylating;phosphoenolpyruvate-forming) (MNXR4383_i), EC 4.1.1.49
   CO(2) + ADP + phosphoenolpyruvate ⇌ ATP + oxaloacetate  (intracellular)
   Genes: SGR_2556 or SGR_4379
   KEGG R00341

15. pyruvate:ferredoxin 2-oxidoreductase (CoA-acetylating) (MNXR56605_i), EC 1.2.7.-, 1.2.7.1
   H(+) + CO(2) + reduced ferredoxin + acetyl-CoA(4-) ⇌ CoA + oxidized ferredoxin + pyruvate  (intracellular)
   Genes: SGR_2624 or SGR_3748 or SGR_3749 or SGR_3750 or SGR_3765 or SGR_3766 or SGR_3767 or SGR_5130 or SGR_5327 or SGR_5330 or SGR_689
   KEGG R01196

16. ATP:pyruvate 2-O-phosphotransferase (MNXR4545_i), EC 2.7.1.40
   pyruvate + ATP ⇌ H(+) + ADP + phosphoenolpyruvate  (intracellular)
   Genes: SGR_2113 or SGR_5516 or SGR_4930 or SGR_6947
   KEGG R00200

17. 2-phospho-D-glycerate hydro-lyase (phosphoenolpyruvate-forming) (MNXR1898_i), EC 4.2.1.11
   H2O + phosphoenolpyruvate ⇌ 2-phospho-D-glycerate  (intracellular)
   Genes: SGR_4439 or SGR_6721
   KEGG R00658

18. 2-Phospho-D-glycerate 2,3-phosphomutase (MNXR4195_i), EC 5.4.2.1, 5.4.2.4
   3-phospho-D-glycerate ⇌ 2-phospho-D-glycerate  (intracellular)
   Genes: SGR_1504 or SGR_222 or SGR_332 or SGR_4005 or SGR_4725 or SGR_4971 or SGR_5152 or SGR_5214 or SGR_6190
   KEGG R01518

19. enzyme N6-(dihydrolipoyl)lysine:NAD+ oxidoreductase (MNXR60456_i), EC 1.8.1.4
   H(+) + NADH(2-) + Enzyme N6-(lipoyl)lysine ⇌ dihydrolipoylprotein + NAD(+)  (intracellular)
   Genes: SGR_2624 or SGR_5330 or SGR_689 or SGR_2226 or SGR_2929 or SGR_2930 or SGR_5329 or SGR_3748 or SGR_3749 or SGR_3750 or SGR_3765 or SGR_3766 or SGR_3767 or SGR_5130 or SGR_5327
   KEGG R07618

20. ethanol:NAD+ oxidoreductase (MNXR648_i), EC 1.1.1.1, 1.1.1.6, 1.1.1.71, 1.1.1.78
   H(+) + NADH(2-) + acetaldehyde ⇌ ethanol + NAD(+)  (intracellular)
   Genes: SGR_3049 or SGR_5208 or SGR_5795 or SGR_621 or SGR_6657
   KEGG R00754

21. Ethanol:NADP+ oxidoreductase (MNXR649_i), EC 1.1.1.1, 1.1.1.184, 1.1.1.191, 1.1.1.2, 1.1.1.21, 1.1.1.215, 1.1.1.263, 1.1.1.265, 1.1.1.283, 1.1.1.71, 1.1.1.72, 1.1.1.79, 1.1.1.91
   H(+) + NADPH + acetaldehyde ⇌ ethanol + NADP(+)  (intracellular)
   Genes: SGR_3049 or SGR_5208 or SGR_5795 or SGR_621 or SGR_6657
   KEGG R00746

22. ethanol:cytochrome c oxidoreductase (MNXR59803_i), EC 1.1.2.8
   2 H(+) + 2 ferrocytochrome c + acetaldehyde ⇌ 2 ferricytochrome c + ethanol  (intracellular)
   Genes: SGR_3049 or SGR_5208 or SGR_5795 or SGR_621 or SGR_6657
   KEGG R05198

23. ethanol:cytochrome c oxidoreductase (MNXR61040_i), EC 1.1.2.7
   2 H(+) + 2 a reduced cytochrome cL + acetaldehyde ⇌ ethanol + 2 Cytochrome cL  (intracellular)
   Genes: SGR_3049 or SGR_5208 or SGR_5795 or SGR_621 or SGR_6657
   KEGG R09127

24. ATP:D-fructose-6-phosphate 1-phosphotransferase (MNXR39694_i), EC 2.7.1.11
   H(+) + D-fructofuranose 1,6-bisphosphate(4-) + ADP ⇌ ATP + beta-D-fructofuranose 6-phosphate(2-)  (intracellular)
   Genes: SGR_2110 or SGR_6306 or SGR_2478
   KEGG R00756, R04779

25. D-Fructose-1,6-bisphosphate 1-phosphohydrolase (MNXR39683_i), EC 3.1.3.11
   H2O + D-fructofuranose 1,6-bisphosphate(4-) ⇌ beta-D-fructofuranose 6-phosphate(2-) + phosphate  (intracellular)
   Genes: SGR_2478 or SGR_2110 or SGR_6306
   KEGG R00762, R04780

26. alpha-D-Glucose 6-phosphate ketol-isomerase (MNXR35757_i), EC 5.3.1.9
   beta-D-fructofuranose 6-phosphate(2-) ⇌ alpha-D-glucose 6-phosphate(2-)  (intracellular)
   Genes: SGR_5578
   KEGG R02740

27. Protein-N(pai)-phosphohistidine:sugar N(pai)-phosphotransferase (MNXR15133_i), EC 2.7.1.69
   2 H(+) + alpha-D-glucose 6-phosphate(2-) + Protein histidine ⇌ D-glucopyranose + Protein N(pi)-phospho-L-histidine  (intracellular)
   Genes: SGR_6139
   KEGG R02738

28. Protein-N(pai)-phosphohistidine:sugar N(pai)-phosphotransferase (MNXR15929_i), EC 2.7.1.69
   2 H(+) + arbutin 6-phosphate + Protein histidine ⇌ hydroquinone O-beta-D-glucopyranoside + Protein N(pi)-phospho-L-histidine  (intracellular)
   Genes: SGR_6139
   KEGG R05132

29. Protein-N(pai)-phosphohistidine:sugar N(pai)-phosphotransferase (MNXR59641_i), EC 2.7.1.69
   2 H(+) + salicin-6-phosphate + Protein histidine ⇌ salicin + Protein N(pi)-phospho-L-histidine  (intracellular)
   Genes: SGR_6139
   KEGG R04394

30. alpha-D-Glucose 1-phosphate 1,6-phosphomutase (MNXR34277_i), EC 5.4.2.10, 5.4.2.2, 5.4.2.5, 5.4.2.6, 5.4.2.8
   alpha-D-glucose 6-phosphate(2-) ⇌ alpha-D-glucose 1-phosphate(2-)  (intracellular)
   Genes: SGR_6728
   KEGG R00959

31. alpha-D-Glucose 6-phosphate ketol-isomerase (MNXR6501_i), EC 5.1.3.15, 5.3.1.9
   alpha-D-glucose 6-phosphate(2-) ⇌ beta-D-glucose 6-phosphate(2-)  (intracellular)
   Genes: SGR_5578
   KEGG R02739

32. D-glucose-6-phosphate aldose-ketose-isomerase (MNXR31472_i), EC 5.3.1.9
   beta-D-fructofuranose 6-phosphate(2-) ⇌ beta-D-glucose 6-phosphate(2-)  (intracellular)
   Genes: SGR_5578
   KEGG R00771, R03321

33. ATP:beta-D-glucose 6-phosphotransferase (MNXR5673_i), EC 2.7.1.1, 2.7.1.2
   H(+) + beta-D-glucose 6-phosphate(2-) + ADP ⇌ beta-D-glucose + ATP  (intracellular)
   Genes: SGR_1272 or SGR_4056 or SGR_5377 or SGR_6432 or SGR_6530 or SGR_2471
   KEGG R01600

34. D-glucose 1-epimerase (MNXR6549_i), EC 5.1.3.3
   beta-D-glucose ⇌ alpha-D-glucose  (intracellular)
   Genes: SGR_5102 or SGR_6607
   KEGG R01602

35. ATP:alpha-D-glucose 6-phosphotransferase (MNXR14890_i), EC 2.7.1.1, 2.7.1.2
   H(+) + alpha-D-glucose 6-phosphate(2-) + ADP ⇌ ATP + alpha-D-glucose  (intracellular)
   Genes: SGR_1272 or SGR_4056 or SGR_5377 or SGR_6432 or SGR_6530 or SGR_2471
   KEGG R01786

36. Polyphosphate:D-glucose 6-phosphotransferase (MNXR14977_i), EC 2.7.1.63
   an oligophosphate + alpha-D-glucose ⇌ an oligophosphate + alpha-D-glucose 6-phosphate(2-)  (intracellular)
   Genes: SGR_2471 or SGR_1272 or SGR_4056 or SGR_5377 or SGR_6432 or SGR_6530
   KEGG R02189

37. Polyphosphate:D-glucose 6-phosphotransferase (MNXR14975_i), EC 2.7.1.63
   beta-D-glucose + an oligophosphate ⇌ an oligophosphate + beta-D-glucose 6-phosphate(2-)  (intracellular)
   Genes: SGR_2471 or SGR_1272 or SGR_4056 or SGR_5377 or SGR_6432 or SGR_6530
   KEGG R02187

38. Arbutin 6-phosphate glucohydrolase (MNXR15930_i), EC 3.2.1.86
   H2O + arbutin 6-phosphate ⇌ hydroquinone + beta-D-glucose 6-phosphate(2-)  (intracellular)
   Genes: SGR_1058 or SGR_4870
   KEGG R05133

39. Salicin 6-phosphate glucohydrolase (MNXR54928_i), EC 3.2.1.86
   H2O + salicin-6-phosphate ⇌ salicyl alcohol + beta-D-glucose 6-phosphate(2-)  (intracellular)
   Genes: SGR_1058 or SGR_4870
   KEGG R05134

40. ADP:D-glucose 6-phosphotransferase (MNXR18585_i), EC 2.7.1.147
   H(+) + AMP + beta-D-glucose 6-phosphate(2-) ⇌ beta-D-glucose + ADP  (intracellular)
   Genes: SGR_1272 or SGR_2471 or SGR_4056 or SGR_5377 or SGR_6432 or SGR_6530
   KEGG R09086

41. alpha-D-Glucose 6-phosphate phosphohydrolase (MNXR14892_i), EC 3.1.3.9
   H2O + alpha-D-glucose 6-phosphate(2-) ⇌ phosphate + alpha-D-glucose  (intracellular)
   Genes: SGR_1272 or SGR_2471 or SGR_4056 or SGR_5377 or SGR_6432 or SGR_6530
   KEGG R01788

42. ADP:D-glucose 6-phosphotransferase (MNXR18584_i), EC 2.7.1.147
   H(+) + AMP + alpha-D-glucose 6-phosphate(2-) ⇌ ADP + alpha-D-glucose  (intracellular)
   Genes: SGR_1272 or SGR_2471 or SGR_4056 or SGR_5377 or SGR_6432 or SGR_6530
   KEGG R09085

43. ADP:D-fructose-6-phosphate 1-phosphotransferase (MNXR39702_i), EC 2.7.1.146
   H(+) + AMP + D-fructofuranose 1,6-bisphosphate(4-) ⇌ ADP + beta-D-fructofuranose 6-phosphate(2-)  (intracellular)
   Genes: SGR_2110 or SGR_2478 or SGR_6306
   KEGG R05805, R09084

44. ATP:3-phospho-D-glycerate 1-phosphotransferase (MNXR4189_i), EC 2.7.2.3
   3-phosphonato-D-glyceroyl phosphate(4-) + ADP ⇌ 3-phospho-D-glycerate + ATP  (intracellular)
   Genes: SGR_5574
   KEGG R01512

Genes: SGR_285, SGR_3418, SGR_4249, SGR_2630, SGR_351, SGR_5794, SGR_6067, SGR_3049, SGR_5208, SGR_5795, SGR_621, SGR_6657, SGR_3748, SGR_3749, SGR_3765, SGR_3766, SGR_5130, SGR_5327, SGR_1999, SGR_2000, SGR_4789, SGR_6206, SGR_2624, SGR_3750, SGR_3767, SGR_5330, SGR_689, SGR_2113, SGR_5516, SGR_4930, SGR_6947, SGR_4439, SGR_6721, SGR_1504, SGR_222, SGR_332, SGR_4005, SGR_4725, SGR_4971, SGR_5152, SGR_5214, SGR_6190, SGR_5573, SGR_936, SGR_5575, SGR_2110, SGR_6306, SGR_2478, SGR_6139, SGR_5578, SGR_6728, SGR_1272, SGR_4056, SGR_5377, SGR_6432, SGR_6530, SGR_2471, SGR_5102, SGR_6607, SGR_2226, SGR_2929, SGR_2930, SGR_5329, SGR_5574, SGR_1058, SGR_4870, SGR_2556, SGR_4379, SGR_1334, SGR_3326